Miscellaneous in Homo sapiens
Subsystem of Generic genome-scale metabolic model of Homo sapiens (QuantitativeBiology/ai-hackathon-humangem), a genome-scale metabolic model of Homo sapiens. It holds 81 reactions and 104 genes.

- H+ + NADPH + ubiquinone -> NADP+ + ubiquinol in the cytosol. thioredoxin-disulfide reductase (NADPH) (ubiquinone) (EC 1.8.1.9), encoded by CBR1 or NQO1. PMID 12435734, 7005231, 8577704, 8999974, 16569397. MetaNetX MNXR144731.
- H+ + NADH + ubiquinone -> NAD+ + ubiquinol in the cytosol. NAD(P)H quinone dehydrogenase (ubiquinone) (EC 1.8.1.9), encoded by NQO1. PMID 12435734, 8577704, 8999974, 9271353. MetaNetX MNXR144432.
- 2 ferrocytochrome B5 + 2 H+ + O2 + palmitoyl-CoA -> 2 ferricytochrome B5 + 2 H2O + palmitoleoyl-CoA in the cytosol. stearoyl-CoA desaturase (ferrocytochrome B5) (EC 1.14.19.1), encoded by SCD or SCD5. PMID 15907797, 17530838, 18286258.
- 2 ferrocytochrome B5 + 2 H+ + O2 + stearoyl-CoA -> 2 ferricytochrome B5 + 2 H2O + oleoyl-CoA in the cytosol. stearoyl-CoA desaturase (ferrocytochrome B5) (EC 1.14.19.1), encoded by SCD or SCD5. PMID 15907797, 17530838, 18286258.
- 6-[(1S,2R)-1,2-dihydroxy-3-triphosphooxypropyl]-7,8-dihydropterin + 3 H2O <-> dihydroneopterin + 2 H+ + 3 Pi in the extracellular. alkaline phosphatase, biomineralization associated (EC 3.1.3.1), encoded by ALPL. PMID 1730777. KEGG R04620; MetaNetX MNXR198176.
- 3,4-dihydroxymandelaldehyde + H2O + NAD+ <-> 3,4-dihydroxymandelate + 2 H+ + NADH in the mitochondria. 3, 4-Dihydroxymandelaldehyde:NAD+ Oxidoreductase Tyrosine Metabolism (EC 1.2.1.5), encoded by ALDH3B1 or ALDH3A1 or ALDH3B2 or ALDH1A3. PMID 10424772, 11958479, 3466164. MetaNetX MNXR94840.
- 3,4-dihydroxymandelaldehyde + H2O + NADP+ -> 3,4-dihydroxymandelate + 2 H+ + NADPH in the mitochondria. 3, 4-Dihydroxymandelaldehyde:NADP+ Oxidoreductase Tyrosine Metabolism (EC 1.2.1.5), encoded by ALDH3B1 or ALDH3A1 or ALDH3B2. PMID 11790142, 12604221. MetaNetX MNXR94841.
- 3-methoxy-4-hydroxyphenylacetaldehyde + H2O + NAD+ <-> 2 H+ + homovanillate + NADH in the mitochondria. 3-Methoxy-4-Hydroxyphenylacetaldehyde:NAD+ Oxidoreductase Tyrosine Metabolism (EC 1.2.1.5), encoded by ALDH3B1 or ALDH3A1 or ALDH3B2 or ALDH1A3. PMID 17379813, 18621017. KEGG R04888; MetaNetX MNXR94912.
- 3-methoxy-4-hydroxyphenylacetaldehyde + H2O + NADP+ -> 2 H+ + homovanillate + NADPH in the mitochondria. 3-Methoxy-4-Hydroxyphenylacetaldehyde:NADP+ Oxidoreductase Tyrosine Metabolism (EC 1.2.1.5), encoded by ALDH3B1 or ALDH3A1 or ALDH3B2. PMID 1898068. KEGG R04889; MetaNetX MNXR105380.
- 3-methoxy-4-hydroxyphenylglycolaldehyde + H2O + NAD+ <-> 2 H+ + NADH + vanillylmandelate in the mitochondria. 3-Methoxy-4-Hydroxyphenylglycolaldehyde:NAD+ Oxidoreductase Tyrosine Metabolism (EC 1.2.1.5), encoded by ALDH3B1 or ALDH3A1 or ALDH3B2 or ALDH1A3. PMID 17379813, 18621017. MetaNetX MNXR198853.
- 3-methoxy-4-hydroxyphenylglycolaldehyde + H2O + NADP+ -> 2 H+ + NADPH + vanillylmandelate in the mitochondria. 3-Methoxy-4-Hydroxyphenylglycolaldehyde:NADP+ Oxidoreductase Tyrosine Metabolism (EC 1.2.1.5), encoded by ALDH3B1 or ALDH3A1 or ALDH3B2. PMID 17379813, 18621017. MetaNetX MNXR198855.
- 4 H+ + uroporphyrinogen I <-> 4 CO2 + coproporphyrinogen I in the extracellular. Uroporphyrinogen I Carboxy-Lyase (EC 4.1.1.37), encoded by UROD. PMID 17360334. Rhea 31242, 31239; KEGG R04972; MetaNetX MNXR146716.
- (2E)-hexadecenoyl-CoA + cholesterol -> cholesterol-ester-palmn + CoA in the endoplasmic reticulum. Sterol O-Acyltransferase (EC 2.3.1.26), encoded by SOAT1 or SOAT2. PMID 2760547, 7822296, 9242919. MetaNetX MNXR105439.
- (2E)-hexadecenoyl-CoA + sn-glycerol-3-phosphate -> 1-acylglycerol-3P-palmn + CoA in the cytosol. Glycerol-3-Phosphate 1-O-Acyltransferase (EC 2.3.1.15), encoded by GPAT3 or GPAT4. PMID 12573444, 17170135, 17389595.
- GM1 + H2O -> galactose + GM2 in the extracellular. galactosidase beta (GM1) (EC 3.2.1.23), encoded by GLB1. PMID 12133002, 4475632, 5810070.
- dADP + H2O + oxidized thioredoxin -> ADP + thioredoxin in the mitochondria. 2-Deoxyuridine 5-Diphosphate:Oxidized-Thioredoxin 2-Oxidoreductase (EC 1.17.4.1), encoded by (RRM2B and TXN2 and RRM1 and RRM2) or (RRM2B and TXN and RRM1 and RRM2). PMID 5553404, 5671058.
- dGDP + H2O + oxidized thioredoxin -> GDP + thioredoxin in the mitochondria. 2-Deoxyuridine 5-Diphosphate:Oxidized-Thioredoxin 2-Oxidoreductase (EC 1.17.4.1), encoded by (RRM2B and TXN2 and RRM1 and RRM2) or (RRM2B and TXN and RRM1 and RRM2). PMID 5553404, 5671058.
- gamma-linolenoyl-CoA + 4 H+ + 2 malonyl-CoA + 2 NADPH + 2 O2 -> 4 CO2 + 2 CoA + dihomo-gamma-linolenoyl-CoA + 2 H2O + 2 NADP+ in the endoplasmic reticulum. long-chain-acyl-CoA dehydrogenase (EC 2.3.1.86), no gene assigned. MetaNetX MNXR105476.
- H+ + H2O2 + thiocyanate <-> H2O + hypothiocyanite in the extracellular. Dihydrolipoyl Dehydrogenase (EC 1.8.1.4), encoded by LPO. PMID 11013238, 9665099. Rhea 69416; MetaNetX MNXR138744.
- H+ + H2O2 + thiocyanate <-> H2O + hypothiocyanite in the lysosome. Dihydrolipoyl Dehydrogenase (EC 1.8.1.4), encoded by MPO or PRDX6. PMID 11013238, 9665099. Rhea 69416; MetaNetX MNXR138744.
- beta-casomorphin + H2O <-> beta-casomorphin (1-6) + isoleucine in the extracellular. angiotensin I converting enzyme (beta-casomorphin) (EC 3.4.17.23), encoded by ACE2. PMID 10969042, 11815627. MetaNetX MNXR103492.
- H2O + neocasomorphin <-> isoleucine + neocasomorphin (1-5) in the extracellular. angiotensin I converting enzyme (neocasomorphin) (EC 3.1.6.2), encoded by ACE2. PMID 10969042, 11815627. MetaNetX MNXR103493.
- apelin-13 + H2O <-> apelin-(1-12) + phenylalanine in the extracellular. angiotensin I converting enzyme (apelin-13) (EC 3.4.17.23), encoded by ACE2. PMID 10969042, 11384769, 11815627. MetaNetX MNXR103494.
- 2 H2O + kinetensin <-> kinetensin 1-7 + leucine + phenylalanine in the extracellular. Chymase (EC 3.4.21.39), encoded by CMA1. PMID 1800960. MetaNetX MNXR103643.
- H2O + kinetensin <-> kinetensin 1-8 + leucine in the extracellular. Carboxypeptidase A (EC 3.4.17.1), encoded by CPA1 or CPA2 or CPA5 or CPA6. PMID 1800960. MetaNetX MNXR103644.
- H2O + neuromedin N <-> leucine + neuromedin N(1-4) in the extracellular. Carboxypeptidase A (EC 3.4.17.1), encoded by CPA1 or CPA2 or CPA5 or CPA6. PMID 1309362. MetaNetX MNXR103646.
- 3 H2O2 + 2 cyanosulfurous acid anion -> 6 H+ + 2 H2O + 2 sulfite + 2 Cyanate in the cytosol. Peroxidase (EC 1.11.1.7), encoded by TPO or PRDX6. PMID 11013238. MetaNetX MNXR162451.
- 3 H2O2 + 2 cyanosulfurous acid anion -> 6 H+ + 2 H2O + 2 sulfite + 2 Cyanate in the extracellular. Peroxidase (EC 1.11.1.7), encoded by LPO. PMID 11013238. MetaNetX MNXR162451.
- 3 H2O2 + 2 cyanosulfurous acid anion -> 6 H+ + 2 H2O + 2 sulfite + 2 Cyanate in the lysosome. Peroxidase (EC 1.11.1.7), encoded by MPO or PRDX6. PMID 11013238. MetaNetX MNXR162451.
- 3 H2O2 + 2 cyanosulfurous acid anion -> 6 H+ + 2 H2O + 2 sulfite + 2 Cyanate in the nucleus. Peroxidase (EC 1.11.1.7), encoded by MPO. PMID 11013238. MetaNetX MNXR162451.
- H2O + neurotensin <-> neurotensin 1-10 + neurotensin 11-13 in the mitochondria. Neurolysin (EC 3.4.24.16), encoded by NLN. PMID 11284698, 8869556, 9257187. MetaNetX MNXR206507.
- 2 H2O + Dynorphin B <-> dynorphin A-(1-5) + Dynorphin B (10-13) + Dynorphin B (6-9) in the cytosol. Thimet Oligopeptidase (EC 3.4.24.15), no gene assigned. PMID 11284698, 8373360. MetaNetX MNXR206508.
- 2,3-cyclic-UMP + H2O <-> 3-UMP + H+ in the extracellular. 2',3'-Cyclic-Nucleotide 3'-Phosphodiesterase (EC 3.1.4.37), encoded by CNP. PMID 12225906. Rhea 27878; KEGG R03538; MetaNetX MNXR190422.
- allopregnanolone + H+ + NADH + O2 -> 21-hydroxyallopregnanolone + H2O + NAD+ in the endoplasmic reticulum. Steroid 21-Monooxygenase (EC 1.14.14.16), encoded by CYP21A2. PMID 12376740. MetaNetX MNXR103631.
- H+ + NADH + O2 + 8-Dehydrocholesterol -> H2O + NAD+ + 27Alpha-Hydroxy-8-Dehydrocholesterol in the cytosol. 8-Dehydrocholesterol hydroxylation, no gene assigned. PMID 11254748, 12581873. MetaNetX MNXR103636.
- H+ + NADH + O2 + 8-Dehydrocholesterol -> H2O + NAD+ + 27Alpha-Hydroxy-8-Dehydrocholesterol in the mitochondria. cytochrome P450 (8-Dehydrocholesterol) (EC 1.14.15.15), encoded by CYP27A1. PMID 11254748, 12581873. MetaNetX MNXR103636.
- H2O + neuromedin B <-> neuromedin B(1-3) + neuromedin B(4-10) in the lysosome. Tripeptidyl-Peptidase I (EC 3.4.14.9), encoded by TPP1. PMID 12038963. MetaNetX MNXR103645.
- 3-carboxy-alpha-chromanol + UDP-glucuronate -> alpha-CEHC-glucuronide + UDP in the endoplasmic reticulum. Glucuronosyltransferase (EC 2.4.1.17), encoded by UGT2B10 or UGT2B28 or UGT2B4 or UGT1A6 or UGT2B7 or UGT2B15 or UGT2B17 or UGT2B11 or UGT1A5 or UGT1A9 or UGT1A1 or UGT1A10 or UGT1A3 or UGT1A7 or UGT1A4. PMID 10191290. MetaNetX MNXR143336.
- gamma-carboxyethyl-hydroxychroman + UDP-glucuronate -> gamma-CEHC-glucuronide + UDP in the endoplasmic reticulum. Glucuronosyltransferase (EC 2.4.1.17), encoded by UGT2B10 or UGT2B28 or UGT2B4 or UGT1A6 or UGT2B7 or UGT2B15 or UGT2B17 or UGT2B11 or UGT1A5 or UGT1A9 or UGT1A1 or UGT1A10 or UGT1A3 or UGT1A7 or UGT1A4. PMID 10191290. MetaNetX MNXR103668.
- H2O + 5-Ht-Moduline <-> L-Leucyl-L-Serine + L-Alanyl-L-Leucine in the cytosol. glutathione transferase (5-Ht-Moduline) (EC 2.5.1.18), no gene assigned. PMID 10440096. MetaNetX MNXR103677.
- H2O + N-acetyl-seryl-aspartyl-lysyl-proline <-> lysyl-proline + N-acetyl-seryl-aspartate in the extracellular. Peptidyl-Dipeptidase A (EC 3.4.15.1), encoded by ACE2 or ACE. PMID 11244003. MetaNetX MNXR143338.
- H+ + NADPH + O2 + Diazepam -> formaldehyde + H2O + NADP+ + Nordazepam in the cytosol. Quinine 3-Monooxygenase (EC 1.14.14.55), no gene assigned. PMID 9586962. MetaNetX MNXR103683.
- H+ + NADPH + O2 + Diazepam -> formaldehyde + H2O + NADP+ + Nordazepam in the endoplasmic reticulum. Quinine 3-Monooxygenase (EC 1.14.14.55), encoded by CYP3A4. PMID 9586962. MetaNetX MNXR103683.
- chloride + H+ + H2O2 <-> H2O + hypochlorite in the extracellular. Peroxidase (EC 1.11.1.7), encoded by LPO. PMID 10753880. MetaNetX MNXR103687.
- H+ + hypochlorite + nitrite <-> H2O + nitryl-chloride in the extracellular. Peroxidase (EC 1.11.1.7), encoded by LPO. PMID 9450756. MetaNetX MNXR103688.
- chloride + H+ + H2O2 <-> H2O + hypochlorite in the lysosome. Peroxidase (EC 1.11.1.7), encoded by MPO or PRDX6. PMID 10753880. MetaNetX MNXR103687.
- H+ + hypochlorite + nitrite <-> H2O + nitryl-chloride in the lysosome. Peroxidase (EC 1.11.1.7), encoded by MPO or PRDX6. PMID 9450756. MetaNetX MNXR103688.
- chloride + H+ + H2O2 <-> H2O + hypochlorite in the nucleus. Peroxidase (EC 1.11.1.7), encoded by MPO. PMID 10753880. Rhea 28221, 28218; MetaNetX MNXR103687.
- H+ + hypochlorite + nitrite <-> H2O + nitryl-chloride in the nucleus. Peroxidase (EC 1.11.1.7), encoded by MPO. PMID 9450756. MetaNetX MNXR103688.
- gamma-CEHC-glucuronide + H2O <-> gamma-carboxyethyl-hydroxychroman + glucuronate + H+ in the extracellular. Beta-Glucuronidase (EC 3.2.1.31), encoded by KL. PMID 10191290. MetaNetX MNXR103697.
- alpha-CEHC-glucuronide + H2O <-> 3-carboxy-alpha-chromanol + glucuronate + H+ in the extracellular. Beta-Glucuronidase (EC 3.2.1.31), encoded by KL. PMID 10191290, 10690708, 11087858, 11818531. MetaNetX MNXR143342.
- gamma-CEHC-glucuronide + H2O <-> gamma-carboxyethyl-hydroxychroman + glucuronate + H+ in the lysosome. Beta-Glucuronidase (EC 3.2.1.31), encoded by GUSB. PMID 10191290. MetaNetX MNXR103697.
- alpha-CEHC-glucuronide + H2O <-> 3-carboxy-alpha-chromanol + glucuronate + H+ in the lysosome. Beta-Glucuronidase (EC 3.2.1.31), encoded by GUSB. PMID 10191290, 10690708, 11087858, 11818531. MetaNetX MNXR143342.
- UDP-glucuronate + 2-Hydroxyamino-3,8-Dimethylimidazo[4,5-F]Quinoxaline -> H+ + UDP + 2-Hydroxyamino-Meiqx-N2-(Beta-1-Glucosiduronyl)-2-Hydroxyamino-3,8-Dimethylimidazo[4,5-F]Quinoxaline in the cytosol. Glucuronosyltransferase (EC 2.4.1.17), encoded by UGT1A1. PMID 10537291. MetaNetX MNXR103702.
- UDP-glucuronate + 2-Hydroxyamino-3,8-Dimethylimidazo[4,5-F]Quinoxaline -> H+ + UDP + 2-Hydroxyamino-Meiqx-N2-(Beta-1-Glucosiduronyl)-2-Hydroxyamino-3,8-Dimethylimidazo[4,5-F]Quinoxaline in the endoplasmic reticulum. Glucuronosyltransferase (EC 2.4.1.17), encoded by UGT2B10 or UGT2B28 or UGT2B4 or UGT1A6 or UGT2B7 or UGT2B15 or UGT2B17 or UGT2B11 or UGT1A5 or UGT1A9 or UGT1A1 or UGT1A10 or UGT1A3 or UGT1A7 or UGT1A4. PMID 10537291. MetaNetX MNXR103702.
- 3 DHA + 5 H+ + 5 O2- -> 3 10-peroxy-docosahexaenoate + 4 H2O in the cytosol. DHA to 10-peroxy-docosahexaenoate conversion, no gene assigned. PMID 10694406.
- 3-(methylthio)propionic acid <-> Acrylate + Methanethiol in the cytosol. leukotriene-B4 20-monooxygenase (3-(methylthio)propionic acid) (EC 1.14.14.94), no gene assigned. PMID 479166. MetaNetX MNXR103941.
- CO2 + H2O <-> H+ + HCO3- in the cytosol. carbonate hydro-lyase (carbon-dioxide-forming) (EC 4.2.1.1), encoded by CA2 or CA1 or CA3 or CA7 or CA13. Rhea 10750, 10748; KEGG R10092; MetaNetX MNXR100482.
- H2O2 + methanol -> formaldehyde + 2 H2O in the cytosol. methanol:hydrogen-peroxide oxidoreductase (EC 1.11.1.6, 1.11.1.7), encoded by PRDX6 or EPX or CAT or PXDN or LPO. PMID 12054464. Rhea 30692, 30691; KEGG R00602; MetaNetX MNXR103159.
- methanol + NAD+ -> formaldehyde + H+ + NADH in the cytosol. methanol:NAD+ oxidoreductase (EC 1.1.1.244), encoded by ADHFE1 or ADH6 or ADH1A or ADH7 or ADH1B or ADH5 or ADH4 or ADH1C. Rhea 19402, 19401; KEGG R00605; MetaNetX MNXR95708.
- NH4+ <-> H+ + NH3 in the cytosol. NH4+ to H+ conversion, no gene assigned.
- NH4+ <-> H+ + NH3 in the extracellular. NH4+ to H+ conversion, no gene assigned.
- H2O + triphosphate -> H+ + Pi + PPi in the cytosol. Triphosphate phosphohydrolase (EC 3.6.1.25), no gene assigned. PMID 11278456. Rhea 14157; KEGG R00138; MetaNetX MNXR103069.
- CO2 + H2O <-> H+ + HCO3- in the extracellular. carbonate hydro-lyase (carbon-dioxide-forming) (EC 4.2.1.1), encoded by CA12 or CA2 or CA9 or CA14 or CA6 or CA4. PMID 10938543, 11493685, 12713833, 12747791, 14640555, 17259996, 17504134, 17826101, 7011879, 7672338. Rhea 10748; KEGG R00132; MetaNetX MNXR100482.
- H+ + NADP+ + 2 reduced ferredoxin <-> NADPH + 2 oxidized ferredoxin in the mitochondria. Ferredoxin:NADP+ oxidoreductase (EC 1.18.1.2), encoded by FDXR. Rhea 20125; KEGG R01195; MetaNetX MNXR99609.
- H2O + PPi -> H+ + 2 Pi in the nucleus. diphosphate phosphohydrolase (EC 3.6.1.1), encoded by LHPP or PPA2 or PRUNE1 or PPA1. Rhea 24577, 24576; KEGG R00004; MetaNetX MNXR145285.
- H2O + triphosphate -> H+ + Pi + PPi in the mitochondria. Triphosphate phosphohydrolase, no gene assigned. Rhea 14157; KEGG R00138; MetaNetX MNXR103069.
- H2O2 + methanol -> formaldehyde + 2 H2O in the lysosome. peroxidase (methanol) (EC 1.11.1.7, 1.11.1.8, 1.11.2.2), encoded by MPO or PRDX6 or EPX or LPO. Rhea 30692, 30691; KEGG R00602; MetaNetX MNXR103159.
- oxidized dithiothreitol + 3-hydroxy-2-methyl-3-phytyl-2,3-dihydronaphthoquinone -> dithiothreitol + 2,3-epoxy-2,3-dihydro-2-methyl-3-phytyl-1,4-naphthoquinone in the cytosol. oxidized dithiothreitol to dithiothreitol conversion, no gene assigned.
- PAPS + P-Cresol -> PAP + P-Cresol Sulfate in the cytosol. P-Cresol Sulfate Formation from P-Cresol (EC 2.8.2.1), encoded by SULT1A1. PMID 19667173, 22306194. MetaNetX MNXR189299.
- H2O + NADP+ + Indole -> 2 H+ + NADPH + Indoxyl in the cytosol. Indoxyl Formation from Indole (EC 1.14.14.1), encoded by CYP2E1. PMID 11808865, 12064372, 21343587. MetaNetX MNXR205843.
- PAPS + Indoxyl -> PAP + Indoxyl Sulfate in the cytosol. Indoxyl Sulfate Formation from Indoxyl (EC 2.8.2.1), encoded by SULT1A1. PMID 11808865, 12064372, 21343587. Rhea 82887; MetaNetX MNXR196883.
- SAM + Band Membrane Protein (Universal, Erythrocyte --> 2.1,3,4.1) <-> H+ + SAH + Band Membrane Protein (Methylated, Universal, Erythrocyte -> 2.1,3,4.1) in the cytosol. Band Membrane Protein-Methyltransferase, no gene assigned. PMID 21749716. MetaNetX MNXR96213.
- H+ + OAA -> CO2 + pyruvate in the cytosol. Oxaloacetate Decarboxylase (EC 4.1.1.112), encoded by FAHD1. PMID 25575590. Rhea 15642, 15641; KEGG R00217; MetaNetX MNXR102097.
- de-Fuc form of PA6 (wo peptide linkage) [cytosol] <-> de-Fuc form of PA6 (wo peptide linkage) [lysosome]. Transport of De-Fuc Form of Pa6, Lysosomal, no gene assigned. MetaNetX MNXR157088.
- H+ + OAA -> CO2 + pyruvate in the mitochondria. MAR20110 (EC 4.1.1.112), encoded by FAHD1. PMID 25575590. Rhea 15642, 15641; KEGG R00217; MetaNetX MNXR102097.
- acetyl-CoA + glyoxalate + H2O -> CoA + H+ + malate in the mitochondria. MAR20111 (EC 2.3.3.9), encoded by CLYBL. PMID 24334609. Rhea 18182, 18181; KEGG R00472; MetaNetX MNXR188337.
- FADH2 + O2 -> FAD + H2O2 in the peroxisome. MAR20014, encoded by ACOX1 or ACOX2 or ACOX3 or DAO or DDO or NOS2 or PAOX or PIPOX or XDH. PMID 30378035. Rhea 40215; MetaNetX MNXR160532.
- ubiquinone [mitochondria] + FMNH2 [cytosol] <-> FMN [cytosol] + ubiquinol [mitochondria]. MAR20167 (EC 1.3.5.2), encoded by DHODH. PMID 34428349.
- alpha-tocopheryl quinone [cytosol] + 2 ferricytochrome C [mitochondria] + 2 H+ [mitochondria] + 2 ubiquinol [mitochondria] -> alpha-tocopheryl hydroquinone [cytosol] + 2 ferrocytochrome C [mitochondria] + 4 H+ [inner mitochondria] + 2 ubiquinone [mitochondria]. Reduction of alpha-tocopheryl quinone by Complex III (EC 7.1.1.8), encoded by UQCRC1 and UQCR11 and UQCRC2 and UQCRB and UQCRQ and UQCRFS1 and UQCRH and CYC1 and UQCR10 and MT-CYB. PMID 16569397.
- alpha-tocopheryl quinone + H+ + NADH -> alpha-tocopheryl hydroquinone + NAD+ in the cytosol. Reduction of alpha-tocopheryl quinone by NADH in cytosol (EC 1.6.5.2), encoded by NQO1. PMID 9271353.